Nicotinate and nicotinamide metabolism in an organism or community that the file does not name
Subsystem of model_r8 (LabFisUFV/lista-GEM), a genome-scale metabolic model of an organism or community that the file does not name. It holds 24 reactions and 19 genes.
The model file names no subsystems; reactions are grouped by the subsystem or pathway that their identifiers have in BiGG, VMH, KEGG or MetaCyc, so a group may be only a fragment of its pathway.

1. 5'-nucleotidase (CMP), EC 3.1.3.-
   CMP + H2O -> cytidine + phosphate  (cytoplasm)
   Genes: ODQ69049.1
   Note: Included by getModelFromHomology

2. 5'-nucleotidase (UMP), EC 3.1.3.-
   H2O + UMP -> phosphate + uridine  (cytoplasm)
   Genes: ODQ69049.1
   Note: Included by getModelFromHomology

3. NAD diphosphatase, EC 3.6.1.22
   H2O + NAD -> AMP + 2 H+ + NMN  (peroxisome)
   Genes: ODQ76182.1
   Note: Included by getModelFromHomology

4. NAD kinase, EC 2.7.1.23, 2.7.1.86
   ATP + NAD -> ADP + H+ + NADP(+)  (cytoplasm)
   Genes: ODQ73110.1 or ODQ73898.1
   Note: Included by getModelFromHomology

5. succinate-semialdehyde dehydrogenase (NADP), EC 1.2.1.16
   H2O + NADP(+) + succinic semialdehyde -> 2 H+ + NADPH + succinate  (cytoplasm)
   Genes: ODQ69191.1 or ODQ69510.1 or ODQ70419.1 or ODQ71777.1 or ODQ72007.1 or ODQ73381.1 or ODQ75322.1
   Note: Included by getModelFromHomology

6. NAD kinase, EC 2.7.1.23, 2.7.1.86
   ATP + NAD -> ADP + H+ + NADP(+)  (mitochondrion)
   Genes: ODQ73110.1 or ODQ73898.1
   Note: Included by getModelFromHomology

7. NAD nucleosidase nuclear, EC 3.5.1.-
   H2O + NAD -> ADP-ribose + H+ + nicotinamide  (nucleus)
   Genes: ODQ73011.1 or ODQ75075.1
   Note: Included by getModelFromHomology

8. NAD synthase, EC 6.3.5.1
   ATP + deamido-NAD(+) + H2O + L-glutamine <-> AMP + diphosphate + H+ + L-glutamate + NAD  (nucleus)
   Genes: ODQ72125.1
   Note: Included by getModelFromHomology

9. NADH kinase, EC 2.7.1.23, 2.7.1.86
   ATP + NADH -> ADP + H+ + NADPH  (cytoplasm)
   Genes: ODQ73110.1 or ODQ73898.1
   Note: Included by getModelFromHomology

10. NADH kinase mitochondrial, EC 2.7.1.23, 2.7.1.86
   ATP + NADH -> ADP + H+ + NADPH  (mitochondrion)
   Genes: ODQ73110.1 or ODQ73898.1
   Note: Included by getModelFromHomology

11. NAPRtase, EC 6.3.4.21
   H+ + nicotinate + PRPP -> diphosphate + nicotinic acid D-ribonucleotide  (mitochondrion)
   Genes: ODQ76218.1
   Note: Included by getModelFromHomology

12. nicotinamide-nucleotide adenylyltransferase, EC 2.7.7.1, 2.7.7.18
   ATP + H+ + NMN -> diphosphate + NAD  (nucleus)
   Genes: ODQ72442.1
   Note: Included by getModelFromHomology

13. nicotinate-nucleotide diphosphorylase (carboxylating), EC 2.4.2.19
   2 H+ + PRPP + quinolinate -> carbon dioxide + diphosphate + nicotinic acid D-ribonucleotide  (cytoplasm)
   Genes: ODQ74613.1
   Note: Included by getModelFromHomology

14. nicotinate-nucleotide adenylyltransferase, EC 2.7.7.1, 2.7.7.18
   ATP + H+ + nicotinic acid D-ribonucleotide -> deamido-NAD(+) + diphosphate  (cytoplasm)
   Genes: ODQ72442.1
   Note: Included by getModelFromHomology

15. NAD synthase, EC 6.3.5.1
   ATP + deamido-NAD(+) + H2O + L-glutamine -> AMP + diphosphate + H+ + L-glutamate + NAD  (cytoplasm)
   Genes: ODQ72125.1
   Note: Included by getModelFromHomology

16. nicotinate-nucleotide diphosphorylase (carboxylating), EC 2.4.2.19
   2 H+ + PRPP + quinolinate -> carbon dioxide + diphosphate + nicotinic acid D-ribonucleotide  (mitochondrion)
   Genes: ODQ74613.1
   Note: Included by getModelFromHomology

17. guanosine phosphorylase, EC 2.4.2.1
   guanosine + phosphate <-> alpha-D-ribose 1-phosphate(2-) + guanine  (cytoplasm)
   Genes: ODQ76334.1
   Note: Included by getModelFromHomology

18. inosine phosphorylase, EC 2.4.2.1
   inosine + phosphate <-> alpha-D-ribose 1-phosphate(2-) + hypoxanthine  (cytoplasm)
   Genes: ODQ76334.1
   Note: Included by getModelFromHomology

19. purine-nucleoside phosphorylase (nicotinate), EC 2.4.2.1
   nicotinate D-ribonucleoside + phosphate <-> alpha-D-ribose 1-phosphate(2-) + H+ + nicotinate  (cytoplasm)
   Genes: ODQ76334.1
   Note: Included by getModelFromHomology

20. NAPRtase, EC 6.3.4.21
   H+ + nicotinate + PRPP -> diphosphate + nicotinic acid D-ribonucleotide  (cytoplasm)
   Genes: ODQ76218.1
   Note: Included by getModelFromHomology

21. guanosine phosphorylase, EC 2.4.2.1
   guanosine + phosphate <-> alpha-D-ribose 1-phosphate(2-) + guanine  (mitochondrion)
   Genes: ODQ76334.1
   Note: Included by getModelFromHomology

22. ribosylnicotinamide kinase, EC 2.7.1.173, 2.7.1.22
   ATP + nicotinamide ribose -> ADP + H+ + NMN  (cytoplasm)
   Genes: ODQ70436.1
   Note: Identified from homology to Yarrowia lipolytica

23. nicotinamide-nucleotide adenylyltransferase, EC 2.7.7.1, 2.7.7.18
   ATP + H+ + NMN -> diphosphate + NAD  (cytoplasm)
   Genes: ODQ72442.1
   Note: Included by getModelFromHomology

24. nicotinate riboside kinase, EC 2.7.1.22
   nicotinate D-ribonucleoside + ATP -> ADP + H+ + nicotinate D-ribonucleotide  (cytoplasm)
   Genes: ODQ70436.1
   Note: Included by getModelFromHomology